A KEGG organism pathway
Organism: Haloferax volcanii wsp1 (Prokaryotes > Archaea > Methanobacteriota > Haloferax)
Projected from a reference pathway through KEGG orthologs, so not all of it need apply to this organism.

## Genes
- G3A49_17545: 30S ribosomal protein S2 [K02967]
- G3A49_16480: 30S ribosomal protein S3 [K02982]
- G3A49_17595: 30S ribosomal protein S4 [K02986]
- G3A49_16410: 30S ribosomal protein S5 [K02988]
- G3A49_01985: 30S ribosomal protein S7 [K02992]
- G3A49_16435: 30S ribosomal protein S8 [K02994]
- G3A49_17565: 30S ribosomal protein S9 [K02996]
- G3A49_02015: 30S ribosomal protein S10 [K02946]
- G3A49_17590: 30S ribosomal protein S11 [K02948]
- G3A49_01980: 30S ribosomal protein S12 [K02950]
- G3A49_17600: 30S ribosomal protein S13 [K02952]
- G3A49_16440: 30S ribosomal protein S14 [K02954]
- G3A49_08960: 30S ribosomal protein S15 [K02956]
- G3A49_16465: 30S ribosomal protein S17 [K02961]
- G3A49_16490: 30S ribosomal protein S19 [K02965]
- G3A49_08945: 30S ribosomal protein S3ae [K02984]
- G3A49_16450: 30S ribosomal protein S4e [K02987]
- G3A49_12030: 30S ribosomal protein S6e [K02991]
- G3A49_15075: 30S ribosomal protein S8e [K02995]
- G3A49_15600: 30S ribosomal protein S17e [K02962]
- G3A49_12295: 30S ribosomal protein S19e [K02966]
- rps24e (G3A49_12485): 30S ribosomal protein S24e [K02974]
- G3A49_03555: 30S ribosomal protein S27e [K02978]
- G3A49_17380: 30S ribosomal protein S28e [K02979]
- G3A49_17475: 50S ribosomal protein L1 [K02863]
- G3A49_16495: 50S ribosomal protein L2 [K02886]
- G3A49_16510: 50S ribosomal protein L3 [K02906]
- G3A49_16445: 50S ribosomal protein L5 [K02931]
- G3A49_16430: 50S ribosomal protein L6 [K02933]
- G3A49_17470: 50S ribosomal protein L10 [K02864]
- G3A49_17480: 50S ribosomal protein L11 [K02867]
- G3A49_17465: 50S ribosomal protein P1 [K02869]
- G3A49_17570: 50S ribosomal protein L13 [K02871]
- G3A49_16460: 50S ribosomal protein L14 [K02874]
- G3A49_16400: 50S ribosomal protein L15 [K02876]
- G3A49_16415: 50S ribosomal protein L18 [K02881]
- G3A49_16485: 50S ribosomal protein L22 [K02890]
- G3A49_16500: 50S ribosomal protein L23 [K02892]
- G3A49_16455: 50S ribosomal protein L24 [K02895]
- rpmC (G3A49_16475): 50S ribosomal protein L29 [K02904]
- G3A49_16405: 50S ribosomal protein L30 [K02907]
- rpl4p (G3A49_16505): 50S ribosomal protein L4 [K02930]
- G3A49_17375: 50S ribosomal protein L7ae [K02936]
- G3A49_02510: 50S ribosomal protein L16 [K02866]
- G3A49_02845: 50S ribosomal protein L15e [K02877]
- G3A49_17575: 50S ribosomal protein L18e [K02883]
- G3A49_16420: 50S ribosomal protein L19e [K02885]
- G3A49_17435: 50S ribosomal protein L21e [K02889]
- G3A49_17385: 50S ribosomal protein L24e [K02896]
- G3A49_00950: 50S ribosomal protein L31e [K02910]
- G3A49_16425: 50S ribosomal protein L32e [K02912]
- G3A49_17305: 50S ribosomal protein L37e [K02922]
- G3A49_03340: 50S ribosomal protein L37ae [K02921]
- G3A49_00945: 50S ribosomal protein L39e [K02924]
- G3A49_02275: 50S ribosomal protein L40e [K02927]
- G3A49_03560: 50S ribosomal protein L44e [K02929]
- G3A49_00960: 50S ribosomal protein L18a [K02944]
- G3A49_11750: 16S ribosomal RNA [K01977]
- G3A49_11760: 23S ribosomal RNA [K01980]
- rrf (G3A49_11765): 5S ribosomal RNA [K01985]

Name of this pathway: Ribosome - Haloferax volcanii wsp1
KEGG pathway hale03010
Class: Genetic Information Processing > Translation
